Pathway: Nicotinate and nicotinamide metabolism - Methanococcus maripaludis DSM 2067
KEGG pathway mmad00760
Organism: Methanococcus maripaludis DSM 2067 (Prokaryotes > Archaea > Methanobacteriota > Methanococcus)
Genes are placed on KEGG's reference pathway by orthology. The organism may not use every step.
Class: Metabolism > Metabolism of cofactors and vitamins

## NAD biosynthesis, aspartate => quinolinate => NAD (module M00115, partly present)
Step 1: L-Aspartate => Iminoaspartate. L-Aspartate + NAD+ <=> Iminoaspartate + NADH + H+ (R07410, EC 1.4.1.21). Catalysed by aspartate dehydrogenase: nadX (MMJJ_02380). Alternatively: L-Aspartate + NADP+ <=> Iminoaspartate + NADPH + H+ (R07407, EC 1.4.1.21). Catalysed by aspartate dehydrogenase: nadX.
Step 2: Iminoaspartate => Quinolinate. Quinolinate + 2 H2O + Orthophosphate <=> Iminoaspartate + Glycerone phosphate (R04292, EC 2.5.1.72). Catalysed by quinolinate synthase: nadA (MMJJ_16030).
Step 3: Quinolinate => Nicotinate D-ribonucleotide. Nicotinate D-ribonucleotide + Diphosphate + CO2 <=> Quinolinate + 5-Phospho-alpha-D-ribose 1-diphosphate (R03348, EC 2.4.2.19). Catalysed by nicotinate-nucleotide pyrophosphorylase (carboxylating): nadC (MMJJ_01160).
Step 4: Nicotinate D-ribonucleotide <=> Deamino-NAD+. ATP + Nicotinate D-ribonucleotide <=> Diphosphate + Deamino-NAD+ (R03005, EC 2.7.7.1). Catalysed by nicotinamide-nucleotide adenylyltransferase: MMJJ_12580.
Step 5: Deamino-NAD+ => NAD+. ATP + Deamino-NAD+ + Ammonia <=> AMP + Diphosphate + NAD+ (R00189, EC 6.3.1.5). Catalysed by NAD+ synthase: nadE (MMJJ_14900).

## Further reactions
Nicotinate D-ribonucleotide => Nicotinate D-ribonucleoside. Nicotinate D-ribonucleotide + H2O <=> Nicotinate D-ribonucleoside + Orthophosphate (R03346, EC 3.1.3.5). Catalysed by 5'/3'-nucleotidase: surE (MMJJ_17990).
Nicotinamide D-ribonucleotide <=> NAD+. ATP + Nicotinamide D-ribonucleotide <=> Diphosphate + NAD+ (R00137, EC 2.7.7.1). Catalysed by nicotinamide-nucleotide adenylyltransferase: MMJJ_12580.
NAD+ => NADP+. ATP + NAD+ <=> ADP + NADP+ (R00104, EC 2.7.1.23). Catalysed by NAD+ kinase: ppnK (MMJJ_13490).
Nicotinamide D-ribonucleotide => Nicotinamide-beta-riboside. Nicotinamide D-ribonucleotide + H2O <=> Nicotinamide-beta-riboside + Orthophosphate (R02323, EC 3.1.3.5). Catalysed by 5'/3'-nucleotidase: surE.
